Cardiolipin Biosynthesis CL(14:0/20:5(5Z,8Z,11Z,14Z,17Z)/20:2(11Z,14Z)/16:1(9Z)) (SMP0202335, PW204028)

Organism: Homo sapiens
Category: Metabolic

Description:
Cardiolipin (CL) is an important component of the inner mitochondrial membrane where it constitutes about 20% of the total lipid composition. It is essential for the optimal function of numerous enzymes that are involved in mitochondrial energy metabolism (Wikipedia). Cardiolipin biosynthesis occurs mainly in the mitochondria, but there also exists an alternative synthesis route for CDP-diacylglycerol that takes place in the endoplasmic reticulum. This second route may supplement this pathway. All membrane-localized enzymes are coloured dark green in the image. First, dihydroxyacetone phosphate (or glycerone phosphate) from glycolysis is used by the cytosolic enzyme glycerol-3-phosphate dehydrogenase [NAD(+)] to synthesize sn-glycerol 3-phosphate. Second, the mitochondrial outer membrane enzyme glycerol-3-phosphate acyltransferase esterifies an acyl-group to the sn-1 position of sn-glycerol 3-phosphate to form 1-acyl-sn-glycerol 3-phosphate (lysophosphatidic acid or LPA). Third, the enzyme 1-acyl-sn-glycerol-3-phosphate acyltransferase converts LPA into phosphatidic acid (PA or 1,2-diacyl-sn-glycerol 3-phosphate) by esterifying an acyl-group to the sn-2 position of the glycerol backbone. PA is then transferred to the inner mitochondrial membrane to continue cardiolipin synthesis. Fourth, magnesium-dependent phosphatidate cytidylyltransferase catalyzes the conversion of PA into CDP-diacylglycerol. Fifth, CDP-diacylglycerol--glycerol-3-phosphate 3-phosphatidyltransferase synthesizes phosphatidylglycerophosphate (PGP). Sixth, phosphatidylglycerophosphatase and protein-tyrosine phosphatase dephosphorylates PGP to form phosphatidylglycerol (PG). Last, cardiolipin synthase catalyzes the synthesis of cardiolipin by transferring a phosphatidyl group from a second CDP-diacylglycerol to PG. It requires a divalent metal cation cofactor.

Proteins:
Glycerol-3-phosphate dehydrogenase [NAD(+)], cytoplasmic (GPD1, P21695); 1-Acyl-sn-glycerol-3-phosphate acyltransferase epsilon (AGPAT5, Q9NUQ2); Phosphatidate cytidylyltransferase 2 (CDS2, O95674); CDP-diacylglycerol--glycerol-3-phosphate 3-phosphatidyltransferase, mitochondrial (PGS1, Q32NB8); Phosphatidylglycerophosphatase and protein-tyrosine phosphatase 1 (PTPMT1, Q8WUK0); Cardiolipin synthase (CRLS1, Q9UJA2); Glycerol-3-phosphate acyltransferase

Genes in the diagram:
GPAM

Metabolites:
CDP-DG(14:0/20:5(5Z,8Z,11Z,14Z,17Z)); Coenzyme A; Cytidine monophosphate; Cytidine triphosphate; Dihydroxyacetone phosphate; Eicosapentaenoyl-CoA; Glycerol 3-phosphate; Hydrogen Ion; LysoPA(14:0/0:0); NAD; NADH; PA(14:0/20:5(5Z,8Z,11Z,14Z,17Z)); PG(16:0/16:0); PGP(14:0/20:5(5Z,8Z,11Z,14Z,17Z)); Phosphate; Pyrophosphate; Tetradecanoyl-CoA ; Water

Reactions among these elements:
1. Dihydroxyacetone phosphate + NADH => Glycerol 3-phosphate + NAD; catalyst: Glycerol-3-phosphate dehydrogenase [NAD(+)], cytoplasmic (GPD1)
2. CDP-DG(14:0/20:5(5Z,8Z,11Z,14Z,17Z)) + Glycerol 3-phosphate => PGP(14:0/20:5(5Z,8Z,11Z,14Z,17Z)) + Cytidine monophosphate; catalyst: CDP-diacylglycerol--glycerol-3-phosphate 3-phosphatidyltransferase, mitochondrial
3. Tetradecanoyl-CoA  + Glycerol 3-phosphate => Coenzyme A + LysoPA(14:0/0:0); catalyst: Glycerol-3-phosphate acyltransferase (GPAM), glycerol-3-phosphate acyltransferase
4. LysoPA(14:0/0:0) + Eicosapentaenoyl-CoA => Coenzyme A + PA(14:0/20:5(5Z,8Z,11Z,14Z,17Z)); catalyst: 1-Acyl-sn-glycerol-3-phosphate acyltransferase epsilon

References:
PMID 16678169, PMID 21173190, PMID 22409430, PMID 18238778, PMID 24549054, PMID 7772607, PMID 14702039, PMID 17974005